2-Oxocarboxylic acid metabolism - Corynebacterium glutamicum SCgG1
KEGG pathway cgs01210
Organism: Corynebacterium glutamicum SCgG1 (Prokaryotes > Bacteria > Actinomycetota > Corynebacterium)
Projected from a reference pathway through KEGG orthologs, so not all of it need apply to this organism.
Class: Pathway map

Valine/isoleucine biosynthesis, pyruvate => valine / 2-oxobutanoate => isoleucine (module M00019, complete in this genome)
1. Pyruvate => (S)-2-Acetolactate. (S)-2-Acetolactate + CO2 <=> 2 Pyruvate (R00226, EC 2.2.1.6). Catalysed by acetolactate synthase I/II/III large subunit: C624_07180; acetolactate synthase I/III small subunit: ilvH (C624_07185).
2. (S)-2-Acetolactate <=> 3-Hydroxy-3-methyl-2-oxobutanoic acid (R05071, EC 1.1.1.86). Catalysed by ketol-acid reductoisomerase: C624_07190.
3. 3-Hydroxy-3-methyl-2-oxobutanoic acid => (R)-2,3-Dihydroxy-3-methylbutanoate. (R)-2,3-Dihydroxy-3-methylbutanoate + NADP+ <=> 3-Hydroxy-3-methyl-2-oxobutanoic acid + NADPH + H+ (R04440, EC 1.1.1.86). Catalysed by ketol-acid reductoisomerase: C624_07190.
Alternative to steps 2-3: (S)-2-Acetolactate => (R)-2,3-Dihydroxy-3-methylbutanoate. (R)-2,3-Dihydroxy-3-methylbutanoate + NADP+ <=> (S)-2-Acetolactate + NADPH + H+ (R04439, EC 1.1.1.86). Catalysed by ketol-acid reductoisomerase: C624_07190.
4. (R)-2,3-Dihydroxy-3-methylbutanoate => 3-Methyl-2-oxobutanoic acid. (R)-2,3-Dihydroxy-3-methylbutanoate <=> 3-Methyl-2-oxobutanoic acid + H2O (R04441, EC 4.2.1.9). Catalysed by dihydroxy-acid dehydratase: C624_07165.
5. 3-Methyl-2-oxobutanoic acid <=> L-Valine. L-Valine + 2-Oxoglutarate <=> 3-Methyl-2-oxobutanoic acid + L-Glutamate (R01214, EC 2.6.1.42). Catalysed by branched-chain amino acid aminotransferase: C624_10670.
6. New starting compound: 2-Oxobutanoate => (S)-2-Aceto-2-hydroxybutanoate. Pyruvate + 2-Oxobutanoate <=> (S)-2-Aceto-2-hydroxybutanoate + CO2 (R08648, EC 2.2.1.6). Catalysed by acetolactate synthase I/II/III large subunit: C624_07180; acetolactate synthase I/III small subunit: ilvH.
7. (S)-2-Aceto-2-hydroxybutanoate <=> (R)-3-Hydroxy-3-methyl-2-oxopentanoate (R05069, EC 1.1.1.86). Catalysed by ketol-acid reductoisomerase: C624_07190.
8. (R)-3-Hydroxy-3-methyl-2-oxopentanoate => (R)-2,3-Dihydroxy-3-methylpentanoate. (R)-2,3-Dihydroxy-3-methylpentanoate + NADP+ <=> (R)-3-Hydroxy-3-methyl-2-oxopentanoate + NADPH + H+ (R05068, EC 1.1.1.86). Catalysed by ketol-acid reductoisomerase: C624_07190.
9. (R)-2,3-Dihydroxy-3-methylpentanoate => (S)-3-Methyl-2-oxopentanoic acid. (R)-2,3-Dihydroxy-3-methylpentanoate <=> (S)-3-Methyl-2-oxopentanoic acid + H2O (R05070, EC 4.2.1.9). Catalysed by dihydroxy-acid dehydratase: C624_07165.
10. (S)-3-Methyl-2-oxopentanoic acid <=> L-Isoleucine. L-Isoleucine + 2-Oxoglutarate <=> (S)-3-Methyl-2-oxopentanoic acid + L-Glutamate (R02199, EC 2.6.1.42). Catalysed by branched-chain amino acid aminotransferase: C624_10670.

Citrate cycle, first carbon oxidation, oxaloacetate => 2-oxoglutarate (module M00010, complete in this genome)
1. Oxaloacetate + Acetyl-CoA => Citrate. Citrate + CoA <=> Acetyl-CoA + H2O + Oxaloacetate (R00351, EC 2.3.3.1, 2.3.3.5). Catalysed by citrate synthase: gltA (C624_05060); 2-methylcitrate synthase: C624_04090, C624_04300.
2. Citrate => Isocitrate. Citrate <=> cis-Aconitate + H2O (R01325, EC 4.2.1.3). Catalysed by aconitate hydratase A / 2-methylisocitrate dehydratase: C624_08495. Then: Isocitrate <=> cis-Aconitate + H2O (R01900, EC 4.2.1.3). Catalysed by aconitate hydratase A / 2-methylisocitrate dehydratase: C624_08495. Alternatively: Citrate <=> Isocitrate (R01324, EC 4.2.1.3). Catalysed by aconitate hydratase A / 2-methylisocitrate dehydratase: C624_08495.
3. Isocitrate => 2-Oxoglutarate. Isocitrate + NADP+ <=> Oxalosuccinate + NADPH + H+ (R01899, EC 1.1.1.42). Catalysed by isocitrate dehydrogenase: C624_04130. Then: Oxalosuccinate <=> 2-Oxoglutarate + CO2 (R00268, EC 1.1.1.42). Catalysed by isocitrate dehydrogenase: C624_04130. Alternatively: Isocitrate + NADP+ <=> 2-Oxoglutarate + CO2 + NADPH + H+ (R00267, EC 1.1.1.42). Catalysed by isocitrate dehydrogenase: C624_04130.

Ornithine biosynthesis, glutamate => ornithine (module M00028, complete in this genome)
1. L-Glutamate => N-Acetyl-L-glutamate. Acetyl-CoA + L-Glutamate <=> CoA + N-Acetyl-L-glutamate (R00259, EC 2.3.1.1). Catalysed by glutamate N-acetyltransferase / amino-acid N-acetyltransferase: argJ (C624_07780); N-acetylglutamate synthase: C624_13460.
2. N-Acetyl-L-glutamate => N-Acetyl-L-glutamate 5-phosphate. ATP + N-Acetyl-L-glutamate <=> ADP + N-Acetyl-L-glutamate 5-phosphate (R02649, EC 2.7.2.8). Catalysed by acetylglutamate kinase: C624_07785.
3. N-Acetyl-L-glutamate 5-phosphate => N-Acetyl-L-glutamate 5-semialdehyde. N-Acetyl-L-glutamate 5-semialdehyde + Orthophosphate + NADP+ <=> N-Acetyl-L-glutamate 5-phosphate + NADPH + H+ (R03443, EC 1.2.1.38). Catalysed by N-acetyl-gamma-glutamyl-phosphate reductase: argC (C624_07775).
4. N-Acetyl-L-glutamate 5-semialdehyde => N-Acetylornithine. N-Acetylornithine + 2-Oxoglutarate <=> N-Acetyl-L-glutamate 5-semialdehyde + L-Glutamate (R02283, EC 2.6.1.11). Catalysed by acetylornithine/N-succinyldiaminopimelate aminotransferase: argD (C624_07790).
5. N-Acetylornithine => L-Ornithine. N-Acetylornithine + L-Glutamate <=> L-Ornithine + N-Acetyl-L-glutamate (R02282, EC 2.3.1.35). Catalysed by glutamate N-acetyltransferase / amino-acid N-acetyltransferase: argJ.

Leucine biosynthesis, 2-oxoisovalerate => 2-oxoisocaproate (module M00432, complete in this genome)
1. 3-Methyl-2-oxobutanoic acid + Acetyl-CoA => alpha-Isopropylmalate. alpha-Isopropylmalate + CoA <=> Acetyl-CoA + 3-Methyl-2-oxobutanoic acid + H2O (R01213, EC 2.3.3.13). Catalysed by 2-isopropylmalate synthase: C624_01575.
2. alpha-Isopropylmalate => (2R,3S)-3-Isopropylmalate. alpha-Isopropylmalate <=> 2-Isopropylmaleate + H2O (R03968, EC 4.2.1.33). Catalysed by 3-isopropylmalate/(R)-2-methylmalate dehydratase large subunit: C624_07385; 3-isopropylmalate/(R)-2-methylmalate dehydratase small subunit: leuD (C624_07390). Then: (2R,3S)-3-Isopropylmalate <=> 2-Isopropylmaleate + H2O (R04001, EC 4.2.1.33). Catalysed by 3-isopropylmalate/(R)-2-methylmalate dehydratase large subunit: C624_07385; 3-isopropylmalate/(R)-2-methylmalate dehydratase small subunit: leuD.
3. (2R,3S)-3-Isopropylmalate => 4-Methyl-2-oxopentanoate. (2R,3S)-3-Isopropylmalate + NAD+ <=> (2S)-2-Isopropyl-3-oxosuccinate + NADH + H+ (R04426, EC 1.1.1.85). Catalysed by 3-isopropylmalate dehydrogenase: C624_07265. Then: 4-Methyl-2-oxopentanoate + CO2 <=> (2S)-2-Isopropyl-3-oxosuccinate (R01652). Non-enzymatic.

Isoleucine biosynthesis, pyruvate => 2-oxobutanoate (module M00535, partly present)
1. Pyruvate => (R)-2-Methylmalate. Reaction R07399. No gene is listed for this step.
2. (R)-2-Methylmalate => 2-Methylmaleate. (R)-2-Methylmalate <=> 2-Methylmaleate + H2O (R03896, EC 4.2.1.35). Catalysed by 3-isopropylmalate/(R)-2-methylmalate dehydratase large subunit: C624_07385; 3-isopropylmalate/(R)-2-methylmalate dehydratase small subunit: leuD.
3. 2-Methylmaleate => D-erythro-3-Methylmalate. 2-Methylmaleate + H2O <=> D-erythro-3-Methylmalate (R03898, EC 4.2.1.35). Catalysed by 3-isopropylmalate/(R)-2-methylmalate dehydratase large subunit: C624_07385; 3-isopropylmalate/(R)-2-methylmalate dehydratase small subunit: leuD.
4. D-erythro-3-Methylmalate => 2-Oxobutanoate. 2-Oxobutanoate + CO2 + NADH + H+ <=> D-erythro-3-Methylmalate + NAD+ (R00994, EC 1.1.1.85). Catalysed by 3-isopropylmalate dehydrogenase: C624_07265.

Further reactions
L-Aspartate => 4-Phospho-L-aspartate. ATP + L-Aspartate <=> ADP + 4-Phospho-L-aspartate (R00480, EC 2.7.2.4). Catalysed by aspartate kinase: C624_01600.
4-Phospho-L-aspartate => L-Aspartate 4-semialdehyde. L-Aspartate 4-semialdehyde + Orthophosphate + NADP+ <=> 4-Phospho-L-aspartate + NADPH + H+ (R02291, EC 1.2.1.11). Catalysed by aspartate-semialdehyde dehydrogenase: C624_01605.
2-Oxoglutarate <=> L-Glutamate. L-Alanine + 2-Oxoglutarate <=> Pyruvate + L-Glutamate (R00258, EC 2.6.1.2). Catalysed by alanine-synthesizing transaminase: C624_13945.
2-Oxoglutarate => Succinyl-CoA. 2-Oxoglutarate + CoA + NAD+ <=> Succinyl-CoA + CO2 + NADH + H+ (R08549, EC 1.2.1.105). Catalysed by dihydrolipoyl dehydrogenase: C624_02200; multifunctional 2-oxoglutarate metabolism enzyme: kgd (C624_06485).
2-Oxoadipate => Glutaryl-CoA. 2-Oxoadipate + CoA + NAD+ <=> Glutaryl-CoA + CO2 + NADH + H+ (R01933, EC 1.2.1.-). Catalysed by dihydrolipoyl dehydrogenase: C624_02200.
Pyruvate => Acetyl-CoA. Pyruvate + CoA + NAD+ <=> Acetyl-CoA + CO2 + NADH + H+ (R00209, EC 1.2.1.104). Catalysed by pyruvate dehydrogenase E1 component: aceE (C624_10860); dihydrolipoyl dehydrogenase: C624_02200; pyruvate dehydrogenase E2 component (dihydrolipoyllysine-residue acetyltransferase): aceF (C624_10685).
3-Methyl-2-oxobutanoic acid => 2-Methylpropanoyl-CoA. 3-Methyl-2-oxobutanoic acid + CoA + NAD+ <=> 2-Methylpropanoyl-CoA + CO2 + NADH + H+ (R01210, EC 1.2.1.25). Catalysed by dihydrolipoyl dehydrogenase: C624_02200.
2-Oxobutanoate <=> (S)-2-Aminobutanoate. (S)-2-Aminobutanoate + 2-Oxoglutarate <=> 2-Oxobutanoate + L-Glutamate (R10991, EC 2.6.1.42). Catalysed by branched-chain amino acid aminotransferase: C624_10670.
(S)-3-Methyl-2-oxopentanoic acid => (S)-2-Methylbutanoyl-CoA. (S)-3-Methyl-2-oxopentanoic acid + CoA + NAD+ <=> (S)-2-Methylbutanoyl-CoA + CO2 + NADH + H+ (R03171, EC 1.2.1.25). Catalysed by dihydrolipoyl dehydrogenase: C624_02200.
alpha-Isopropylmalate => (2R,3S)-3-Isopropylmalate. (2R,3S)-3-Isopropylmalate <=> alpha-Isopropylmalate (R10170, EC 4.2.1.33). Catalysed by 3-isopropylmalate/(R)-2-methylmalate dehydratase large subunit: C624_07385; 3-isopropylmalate/(R)-2-methylmalate dehydratase small subunit: leuD.
(2R,3S)-3-Isopropylmalate => 4-Methyl-2-oxopentanoate. (2R,3S)-3-Isopropylmalate + NAD+ <=> 4-Methyl-2-oxopentanoate + CO2 + NADH + H+ (R10052, EC 1.1.1.85). Catalysed by 3-isopropylmalate dehydrogenase: C624_07265.
4-Methyl-2-oxopentanoate <=> L-Leucine. L-Leucine + 2-Oxoglutarate <=> 4-Methyl-2-oxopentanoate + L-Glutamate (R01090, EC 2.6.1.42). Catalysed by branched-chain amino acid aminotransferase: C624_10670.
4-Methyl-2-oxopentanoate => 3-Methylbutanoyl-CoA. 4-Methyl-2-oxopentanoate + CoA + NAD+ <=> 3-Methylbutanoyl-CoA + CO2 + NADH + H+ (R01651, EC 1.2.1.25). Catalysed by dihydrolipoyl dehydrogenase: C624_02200.
2-(2'-Methylthio)ethylmalic acid <=> 3-(2'-Methylthio)ethylmalic acid (R08620, EC 4.2.1.170). Catalysed by 3-isopropylmalate/(R)-2-methylmalate dehydratase large subunit: C624_07385.
Links 2-Oxo-5-methylthiopentanoic acid and Homomethionine. 2-Oxo-5-methylthiopentanoic acid + L-Amino acid <=> Homomethionine + 2-Oxo acid (R08622, EC 2.6.1.-). Catalysed by branched-chain amino acid aminotransferase: C624_10670.
2-(3'-Methylthio)propylmalic acid <=> 3-(3'-Methylthio)propylmalic acid (R08624, EC 4.2.1.170). Catalysed by 3-isopropylmalate/(R)-2-methylmalate dehydratase large subunit: C624_07385.
Links 2-Oxo-6-methylthiohexanoic acid and Dihomomethionine. 2-Oxo-6-methylthiohexanoic acid + L-Amino acid <=> Dihomomethionine + 2-Oxo acid (R08626, EC 2.6.1.-). Catalysed by branched-chain amino acid aminotransferase: C624_10670.
2-(4'-Methylthio)butylmalic acid <=> 3-(4'-Methylthio)butylmalic acid (R08628, EC 4.2.1.170). Catalysed by 3-isopropylmalate/(R)-2-methylmalate dehydratase large subunit: C624_07385.
2-(5'-Methylthio)pentylmalic acid <=> 3-(5'-Methylthio)pentylmalic acid (R08634, EC 4.2.1.170). Catalysed by 3-isopropylmalate/(R)-2-methylmalate dehydratase large subunit: C624_07385.
2-(6'-Methylthio)hexylmalic acid <=> 3-(6'-Methylthio)hexylmalic acid (R08641, EC 4.2.1.170). Catalysed by 3-isopropylmalate/(R)-2-methylmalate dehydratase large subunit: C624_07385.
2-(7'-Methylthio)heptylmalic acid <=> 3-(7'-Methylthio)heptylmalic acid (R08645, EC 4.2.1.170). Catalysed by 3-isopropylmalate/(R)-2-methylmalate dehydratase large subunit: C624_07385.

Modules complete in this genome
Valine/isoleucine biosynthesis, pyruvate => valine / 2-oxobutanoate => isoleucine (M00019)
Ornithine biosynthesis, glutamate => ornithine (M00028)
Citrate cycle, first carbon oxidation, oxaloacetate => 2-oxoglutarate (M00010)
Citrate cycle, second carbon oxidation, 2-oxoglutarate => oxaloacetate (M00011)
Leucine biosynthesis, 2-oxoisovalerate => 2-oxoisocaproate (M00432)
Pyruvate oxidation, pyruvate => acetyl-CoA (M00307)
